Pathway: Non-homologous end-joining - Mycobacterium canettii CIPT 140060008
KEGG pathway mcq03450
Organism: Mycobacterium canettii CIPT 140060008 (Prokaryotes > Bacteria > Actinomycetota > Mycobacterium)
The steps and any description are KEGG's general ones. This genome's genes are matched to them by orthology.
Class: Genetic Information Processing > Replication and repair

[Genes]
* BN44_11029: Conserved protein of unknown function [K10979]
* BN44_11030: Putative ATP dependent DNA ligase (ATP dependent polydeoxyribonucleotide synthase) (thermostable DNA ligase) (ATP dependent polynucleotide ligase) (SEALase) (DNA repair enzyme) (DNA joinase) [K01971; EC 6.5.1.1]
